One subsystem of AGORA2 Escherichia coli KTE172, a genome-scale metabolic model of Escherichia coli KTE172, version 2.01: 3 reactions and 1 gene.

1. a-galactosidase (melibiose), EC 3.2.1.22
   H2O + Melibiose => D-Galactose + D-glucose  (cytosol)
   Genes: G434_RS07700

2. a-galactosidase (stachyose), EC 3.2.1.22
   H2O + Stachyose <=> D-Galactose + Raffinose  (cytosol)
   Genes: G434_RS07700

3. Raffinose galactohydrolase, EC 3.2.1.22
   H2O + Raffinose => D-Galactose + Sucrose  (cytosol)
   Genes: G434_RS07700

Subsystem: Plant polysaccharide degradation